Folate biosynthesis in an organism or community that the file does not name
Subsystem of marinum_protein (tomstoten/bionetwork_project), a genome-scale metabolic model of an organism or community that the file does not name. It holds 7 reactions and 2 genes.
The model file names no subsystems; reactions are grouped by the subsystem or pathway that their identifiers have in BiGG, VMH, KEGG or MetaCyc, so a group may be only a fragment of its pathway.
Gene identifiers with a prefix, such as laci:CW733_00065, appear to be sequence matches in KEGG and can belong to other species.

1. Folylpolyglutamate synthase, EC 6.3.2.17
   ATP + L-Glutamate + Tetrahydrofolate <-> THF-L-glutamate + ADP + Phosphate + H+  (cytosol)
   Genes: laci:CW733_00065

2. Tetrahydrofolyl-[Glu](n):L-glutamate gamma-ligase (ADP-forming), EC 6.3.2.17
   ATP + L-Glutamate <-> ADP + Phosphate + THF-L-glutamate  (cytosol)
   Genes: laci:CW733_00065

3. 7,8-dihydrofolate synthetase, EC 6.3.2.12, 6.3.2.17
   Dihydropteroate + ATP + L-Glutamate -> Dihydrofolate + ADP + Phosphate + H+  (cytosol)
   Genes: laci:CW733_00065

4. Gtp 8,9-Hydrolase, EC 3.5.4.16
   H2O + GTP -> Formamidopyrimidine nucleoside triphosphate + H+  (cytosol)
   Genes: mbc:MYB_02075

5. Formamidopyrimidine Nucleoside Triphosphate Amidohydrolase, EC 3.5.4.16
   H2O + Formamidopyrimidine nucleoside triphosphate <-> 2,5-Diaminopyrimidine nucleoside triphosphate + Formate + H+  (cytosol)
   Genes: mbc:MYB_02075

6. 2,5-Diaminopyrimidine Nucleoside Triphosphate Mutase, EC 3.5.4.16
   2,5-Diaminopyrimidine nucleoside triphosphate <-> 2,5-Diamino-6-(5'-triphosphoryl-3',4'-trihydroxy-2'-oxopentyl)- amino-4-oxopyrimidine  (cytosol)
   Genes: mbc:MYB_02075

7. 2-Amino-4-Hydroxy-6-(Erythro-1,2,3-Trihydroxypropyl) Dihydropteridine Triphosphate Hydrolase, EC 3.5.4.16
   2,5-Diamino-6-(5'-triphosphoryl-3',4'-trihydroxy-2'-oxopentyl)- amino-4-oxopyrimidine -> 7,8-Dihydroneopterin 3'-triphosphate + H2O  (cytosol)
   Genes: mbc:MYB_02075